1261058.4 (emmamglass/Gardnerella_Pangenome): Folate biosynthesis
Organism: Gardnerella vaginalis JCP7276
11 reactions and 6 genes.
The model file names no subsystems; reactions are grouped by the subsystem or pathway that their identifiers have in BiGG, VMH, KEGG or MetaCyc, so a group may be only a fragment of its pathway.
Identifiers like fmo:C4N19_01830 are KEGG genes, often of other species, which seem to stand in for this genome's matching genes.

1. Gtp 8,9-Hydrolase, EC 3.5.4.16
   H2O + GTP => Formamidopyrimidine nucleoside triphosphate + H+  (cytosol)
   Genes: fmo:C4N19_01830

2. Formamidopyrimidine Nucleoside Triphosphate Amidohydrolase, EC 3.5.4.16
   H2O + Formamidopyrimidine nucleoside triphosphate <=> Formate + 2,5-Diaminopyrimidine nucleoside triphosphate + H+  (cytosol)
   Genes: fmo:C4N19_01830

3. 2,5-Diaminopyrimidine Nucleoside Triphosphate Mutase, EC 3.5.4.16
   2,5-Diaminopyrimidine nucleoside triphosphate <=> 2,5-Diamino-6-(5'-triphosphoryl-3',4'-trihydroxy-2'-oxopentyl)- amino-4-oxopyrimidine  (cytosol)
   Genes: fmo:C4N19_01830

4. 2-Amino-4-Hydroxy-6-(Erythro-1,2,3-Trihydroxypropyl) Dihydropteridine Triphosphate Hydrolase, EC 3.5.4.16
   2,5-Diamino-6-(5'-triphosphoryl-3',4'-trihydroxy-2'-oxopentyl)- amino-4-oxopyrimidine => 7,8-Dihydroneopterin 3'-triphosphate + H2O  (cytosol)
   Genes: fmo:C4N19_01830

5. Aminodeoxychorismate Synthase, EC 2.6.1.85
   Chorismate + L-Glutamine <=> ADC + L-Glutamate  (cytosol)
   Genes: hco:LOKO_02855 or rha:RHA1_ro06665

6. Folylpolyglutamate synthase, EC 6.3.2.17
   ATP + L-Glutamate + Tetrahydrofolate <=> THF-L-glutamate + ADP + Phosphate + H+  (cytosol)
   Genes: gvg:HMPREF0421_21186

7. Tetrahydrofolyl-[Glu](n):L-glutamate gamma-ligase (ADP-forming), EC 6.3.2.17
   ATP + L-Glutamate <=> ADP + Phosphate + THF-L-glutamate  (cytosol)
   Genes: gvg:HMPREF0421_21186

8. 7,8-dihydrofolate synthetase, EC 6.3.2.12, 6.3.2.17
   Dihydropteroate + ATP + L-Glutamate => ADP + Phosphate + H+ + Dihydrofolate  (cytosol)
   Genes: gvg:HMPREF0421_21186

9. Dihydroneopterin Aldolase, EC 4.1.2.25
   Dihydroneopterin <=> Glycolaldehyde + 6-hydroxymethyl dihydropterin  (cytosol)
   Genes: gvh:HMPREF9231_1112

10. 2-amino-4-hydroxy-6-hydroxymethyldihydropteridine diphosphokinase, EC 2.7.6.3
   6-hydroxymethyl dihydropterin + ATP <=> 2-Amino-4-hydroxy-6-hydroxymethyl-7-8-dihydropteridinediphosphate + AMP + 2 H+  (cytosol)
   Genes: gvh:HMPREF9231_1112

11. 7-Aminomethyl-7-Carbaguanine:Nadp+ Oxidoreductase, EC 1.7.1.13
   Base Q + 2 NADP <=> 7-Cyano-7-deazaguanine + 2 NADPH + 3 H+  (cytosol)
   Genes: tmc:LMI_0676

Genes: fmo:C4N19_01830, hco:LOKO_02855, rha:RHA1_ro06665, gvg:HMPREF0421_21186, gvh:HMPREF9231_1112, tmc:LMI_0676